Biosynthesis of secondary metabolites - Ochrobactrum sp. MT180101 (part 2 of 3)
KEGG pathway ocr01110
Organism: Ochrobactrum sp. MT180101 (Prokaryotes > Bacteria > Alphaproteobacteria > Ochrobactrum)
Projected from a reference pathway through KEGG orthologs, so not all of it need apply to this organism.

[Ubiquinone biosynthesis, O2-independent, prokaryotes, chorismate (+ polyprenyl-PP) => ubiquinol (module M00989, partly present)]
7. 2-Methoxy-6-all-trans-polyprenyl-1,4-benzoquinol <=> 5-Methoxy-2-methyl-3-(all-trans-polyprenyl)benzene-1,4-diol. S-Adenosyl-L-methionine + 2-Methoxy-6-all-trans-polyprenyl-1,4-benzoquinol <=> S-Adenosyl-L-homocysteine + 5-Methoxy-2-methyl-3-(all-trans-polyprenyl)benzene-1,4-diol (R09737, EC 2.1.1.201). Catalysed by demethylmenaquinone methyltransferase / 2-methoxy-6-polyprenyl-1,4-benzoquinol methylase: ubiE (HGK82_09460).
8. 5-Methoxy-2-methyl-3-(all-trans-polyprenyl)benzene-1,4-diol <=> 3-Demethylubiquinol. 5-Methoxy-2-methyl-3-(all-trans-polyprenyl)benzene-1,4-diol + Prephenate + Acceptor <=> 3-Demethylubiquinol + Phenylpyruvate + CO2 + Reduced acceptor (R13441, EC 1.97.1.15). Catalysed by 2-(all-trans-polyprenyl)phenol 6-hydroxylase (prephenate) UbiU: HGK82_18705; 2-(all-trans-polyprenyl)phenol 6-hydroxylase (prephenate) UbiV: HGK82_18700.
9. 3-Demethylubiquinol <=> Ubiquinol. S-Adenosyl-L-methionine + 3-Demethylubiquinol <=> S-Adenosyl-L-homocysteine + Ubiquinol (R12657, EC 2.1.1.64). Catalysed by 2-polyprenyl-6-hydroxyphenyl methylase / 3-demethylubiquinone-9 3-methyltransferase: ubiG.

[Ornithine-ammonia cycle (module M00978, partly present)]
1. Ammonia <=> L-Glutamine. ATP + L-Glutamate + Ammonia <=> ADP + Orthophosphate + L-Glutamine (R00253, EC 6.3.1.2). Catalysed by glutamine synthetase: glnA (HGK82_05475), HGK82_13940, HGK82_21865, HGK82_22460.
2. L-Glutamine <=> Carbamoyl phosphate. 2 ATP + L-Glutamine + HCO3- + H2O <=> 2 ADP + Orthophosphate + L-Glutamate + Carbamoyl phosphate (R00575, EC 6.3.5.5). Catalysed by carbamoyl-phosphate synthase large subunit: carB (HGK82_08040); carbamoyl-phosphate synthase small subunit: carA (HGK82_08020).
3. Carbamoyl phosphate <=> L-Citrulline. Carbamoyl phosphate + L-Ornithine <=> Orthophosphate + L-Citrulline (R01398, EC 2.1.3.3). Catalysed by ornithine carbamoyltransferase: argF (HGK82_01250), argF (HGK82_16535).
4. L-Citrulline <=> N-(L-Arginino)succinate. ATP + L-Citrulline + L-Aspartate <=> AMP + Diphosphate + N-(L-Arginino)succinate (R01954, EC 6.3.4.5). Catalysed by argininosuccinate synthase: HGK82_12830.
5. N-(L-Arginino)succinate <=> L-Arginine. N-(L-Arginino)succinate <=> Fumarate + L-Arginine (R01086, EC 4.3.2.1). Catalysed by argininosuccinate lyase: argH (HGK82_03790), argH (HGK82_11085), argH (HGK82_16210).
6. L-Arginine <=> CO2 + Ammonia. Reaction R13308. No gene is listed for this step.

[Pantothenate biosynthesis, valine/L-aspartate => pantothenate (module M00119, partly present)]
1. L-Valine <=> 3-Methyl-2-oxobutanoic acid. Reaction R01214 (HGK82_08205, HGK82_21330), as in step 5 of module M00019.
2. 3-Methyl-2-oxobutanoic acid <=> 2-Dehydropantoate. 5,10-Methylenetetrahydrofolate + 3-Methyl-2-oxobutanoic acid + H2O <=> Tetrahydrofolate + 2-Dehydropantoate (R01226, EC 2.1.2.11). Catalysed by 3-methyl-2-oxobutanoate hydroxymethyltransferase: panB (HGK82_01410).
3. 2-Dehydropantoate <=> (R)-Pantoate. Reaction R02472. No gene is listed for this step.
4. New starting compound: L-Aspartate <=> beta-Alanine. L-Aspartate <=> beta-Alanine + CO2 (R00489, EC 4.1.1.15). Catalysed by glutamate decarboxylase: HGK82_23565.
5. (R)-Pantoate + beta-Alanine <=> Pantothenate. ATP + (R)-Pantoate + beta-Alanine <=> AMP + Diphosphate + Pantothenate (R02473, EC 6.3.2.1). Catalysed by pantoate--beta-alanine ligase: HGK82_01405.

[Phenylalanine biosynthesis, chorismate => phenylpyruvate => phenylalanine (module M00024, partly present)]
1. Chorismate <=> Prephenate (R01715, EC 5.4.99.5). Catalysed by chorismate mutase: HGK82_10650.
2. Prephenate <=> Phenylpyruvate. Prephenate <=> Phenylpyruvate + H2O + CO2 (R01373, EC 4.2.1.51). Catalysed by prephenate dehydratase: HGK82_12485.
3. Phenylpyruvate <=> L-Phenylalanine. L-Phenylalanine + 2-Oxoglutarate <=> Phenylpyruvate + L-Glutamate (R00694, EC 2.6.1.1, 2.6.1.9). Catalysed by aspartate aminotransferase: HGK82_08075, HGK82_22880; histidinol-phosphate aminotransferase: HGK82_02865, HGK82_11115, HGK82_20355.

[C10-C20 isoprenoid biosynthesis, bacteria (module M00364, partly present)]
1. Dimethylallyl diphosphate + Isopentenyl diphosphate <=> Geranyl diphosphate. Dimethylallyl diphosphate + Isopentenyl diphosphate <=> Diphosphate + Geranyl diphosphate (R01658, EC 2.5.1.1). Catalysed by farnesyl diphosphate synthase: HGK82_10405.
2. Geranyl diphosphate + Isopentenyl diphosphate <=> trans,trans-Farnesyl diphosphate. Geranyl diphosphate + Isopentenyl diphosphate <=> Diphosphate + trans,trans-Farnesyl diphosphate (R02003, EC 2.5.1.10). Catalysed by farnesyl diphosphate synthase: HGK82_10405.
3. trans,trans-Farnesyl diphosphate + Isopentenyl diphosphate <=> Geranylgeranyl diphosphate. Reaction R02061. No gene is listed for this step.

[Further reactions]
  3-Oxo-OPC8-CoA <=> OPC6-CoA. OPC6-CoA + Acetyl-CoA <=> CoA + 3-Oxo-OPC8-CoA (R07891, EC 2.3.1.16). Catalysed by acetyl-CoA acyltransferase: HGK82_23000.
  3-Oxo-OPC6-CoA <=> OPC4-CoA. OPC4-CoA + Acetyl-CoA <=> CoA + 3-Oxo-OPC6-CoA (R07895, EC 2.3.1.16). Catalysed by acetyl-CoA acyltransferase: HGK82_23000.
  3-Oxo-OPC4-CoA <=> (+)-7-Isojasmonic acid CoA. (+)-7-Isojasmonic acid CoA + Acetyl-CoA <=> CoA + 3-Oxo-OPC4-CoA (R07899, EC 2.3.1.16). Catalysed by acetyl-CoA acyltransferase: HGK82_23000.
  Geranylgeranyl diphosphate <=> Prephytoene diphosphate. 2 Geranylgeranyl diphosphate <=> Diphosphate + Prephytoene diphosphate (R02065, EC 2.5.1.32). Catalysed by 15-cis-phytoene synthase: HGK82_04470.
  Prephytoene diphosphate <=> 15-cis-Phytoene. Prephytoene diphosphate <=> Diphosphate + 15-cis-Phytoene (R04218, EC 2.5.1.32). Catalysed by 15-cis-phytoene synthase: HGK82_04470.
  Acetyl-CoA <=> Acetoacetyl-CoA. 2 Acetyl-CoA <=> CoA + Acetoacetyl-CoA (R00238, EC 2.3.1.16, 2.3.1.9). Catalysed by acetyl-CoA C-acetyltransferase: HGK82_06820, HGK82_10385, HGK82_18660, HGK82_22910, HGK82_23000.
  trans-Anhydromevalonate 5-phosphate <=> Isopentenyl phosphate. trans-Anhydromevalonate 5-phosphate <=> Isopentenyl phosphate + CO2 (R12895, EC 4.1.1.126). Catalysed by flavin prenyltransferase: HGK82_15895, HGK82_18720.
  (5S,6S)-6-Amino-5-hydroxycyclohexa-1,3-diene-1-carboxylate <=> (1R,6S)-6-Amino-5-oxocyclohex-2-ene-1-carboxylate (R09707, EC 5.3.3.17). Catalysed by trans-2,3-dihydro-3-hydroxyanthranilate isomerase: HGK82_07295.
  5-Methylphenazine-1-carboxylate <=> Pyocyanine. 5-Methylphenazine-1-carboxylate + NADH + Oxygen <=> Pyocyanine + NAD+ + CO2 + H2O (R11346, EC 1.14.13.218). Catalysed by 5-methylphenazine-1-carboxylate 1-monooxygenase: HGK82_22735.
  (1R,6R)-6-Hydroxy-2-succinylcyclohexa-2,4-diene-1-carboxylate <=> 2-Succinylbenzoate. 2-Succinylbenzoate + H2O <=> (1R,6R)-6-Hydroxy-2-succinylcyclohexa-2,4-diene-1-carboxylate (R04031, EC 4.2.1.113). Catalysed by o-succinylbenzoate synthase: menC (HGK82_14925).
  2-Phosphoglycolate <=> Glycolate. 2-Phosphoglycolate + H2O <=> Glycolate + Orthophosphate (R01334, EC 3.1.3.18). Catalysed by phosphoglycolate phosphatase: HGK82_01135, HGK82_05455, HGK82_05485.
  Glycolate + Oxygen <=> Glyoxylate + Hydrogen peroxide (R00475, EC 1.1.3.15). Catalysed by glycolate dehydrogenase FAD-linked subunit: HGK82_18175; glycolate dehydrogenase FAD-binding subunit: glcE (HGK82_18180); glycolate dehydrogenase iron-sulfur subunit: glcF (HGK82_18185).
  Hydrogen peroxide <=> Oxygen. 2 Hydrogen peroxide <=> Oxygen + 2 H2O (R00009, EC 1.11.1.6). Catalysed by catalase: HGK82_18395.
  Glyoxylate + L-Glutamate <=> 2-Oxoglutarate + Glycine. Glycine + 2-Oxoglutarate <=> Glyoxylate + L-Glutamate (R00372, EC 2.6.1.-). Catalysed by 2-aminoadipate transaminase: HGK82_16255.
  Glycine <=> L-Serine. 5,10-Methylenetetrahydrofolate + Glycine + H2O <=> Tetrahydrofolate + L-Serine (R00945, EC 2.1.2.1). Catalysed by glycine hydroxymethyltransferase: HGK82_03545.
  Hydroxypyruvate <=> D-Glycerate. D-Glycerate + NAD+ <=> Hydroxypyruvate + NADH + H+ (R01388, EC 1.1.1.26, 1.1.1.81). Catalysed by glyoxylate reductase: HGK82_12310; glyoxylate/hydroxypyruvate reductase: HGK82_12445, HGK82_15720.
  Hydroxypyruvate <=> D-Glycerate. D-Glycerate + NADP+ <=> Hydroxypyruvate + NADPH + H+ (R01392, EC 1.1.1.79, 1.1.1.81). Catalysed by glyoxylate/hydroxypyruvate reductase: HGK82_12445, HGK82_15720.
  Glycine <=> Ammonia. Glycine + Tetrahydrofolate + NAD+ <=> 5,10-Methylenetetrahydrofolate + Ammonia + CO2 + NADH + H+ (R01221, EC 1.4.1.27). Catalysed by glycine cleavage system P protein (glycine dehydrogenase): gcvP (HGK82_21770); dihydrolipoyl dehydrogenase: lpdA (HGK82_05595), HGK82_11390, lpdA (HGK82_20250); glycine cleavage system T protein (aminomethyltransferase): gcvT (HGK82_21780); glycine cleavage system H protein: gcvH (HGK82_21775).
  Demethylmenaquinol <=> Menaquinol. Demethylmenaquinol + S-Adenosyl-L-methionine <=> Menaquinol + S-Adenosyl-L-homocysteine (R09736, EC 2.1.1.163). Catalysed by demethylmenaquinone methyltransferase / 2-methoxy-6-polyprenyl-1,4-benzoquinol methylase: ubiE.
  2-Polyprenyl-6-methoxyphenol <=> 2-Methoxy-6-all-trans-polyprenyl-1,4-benzoquinol. 2-Polyprenyl-6-methoxyphenol + Oxygen <=> 2-Methoxy-6-all-trans-polyprenyl-1,4-benzoquinol + H2O (R12658, EC 1.14.13.-). Catalysed by 2-octaprenyl-6-methoxyphenol hydroxylase: HGK82_11295, HGK82_20665.
  D-Fructose 6-phosphate <=> D-Mannose 6-phosphate. D-Mannose 6-phosphate <=> D-Fructose 6-phosphate (R00772, EC 5.3.1.8). Catalysed by mannose-1-phosphate guanylyltransferase / mannose-6-phosphate isomerase: HGK82_02530.
  D-Mannose 6-phosphate <=> D-Mannose 1-phosphate (R01818, EC 5.4.2.8). Catalysed by phosphomannomutase: HGK82_02525, HGK82_24295.
  D-Mannose 1-phosphate <=> GDP-mannose. GTP + D-Mannose 1-phosphate <=> Diphosphate + GDP-mannose (R00885, EC 2.7.7.13). Catalysed by mannose-1-phosphate guanylyltransferase / mannose-6-phosphate isomerase: HGK82_02530.
  L-Galactose <=> L-Galactono-1,4-lactone. L-Galactose + NAD+ <=> L-Galactono-1,4-lactone + NADH + H+ (R07675, EC 1.1.1.122). Catalysed by D-threo-aldose 1-dehydrogenase: HGK82_01065.
  Glycine <=> 5-Aminolevulinate. Succinyl-CoA + Glycine <=> 5-Aminolevulinate + CoA + CO2 (R00830, EC 2.3.1.37). Catalysed by 5-aminolevulinate synthase: hemA (HGK82_01335).
  Anthranilate <=> Anthraniloyl-CoA. ATP + Anthranilate + CoA <=> AMP + Diphosphate + Anthraniloyl-CoA (R00982, EC 6.2.1.32). Catalysed by 2-aminobenzoate-CoA ligase: HGK82_22770.
  Anthraniloyl-CoA <=> 2-Methylquinolin-4-ol. Anthraniloyl-CoA + 2 Malonyl-CoA <=> 2-Methylquinolin-4-ol + 3 CO2 + 3 CoA (R12049, EC 2.3.1.-). Catalysed by acyl carrier protein: HGK82_02140.
  Indoleglycerol phosphate <=> Indole. Indoleglycerol phosphate <=> Indole + D-Glyceraldehyde 3-phosphate (R02340, EC 4.2.1.20). Catalysed by tryptophan synthase alpha chain: HGK82_11925; tryptophan synthase beta chain: trpB.
  L-Methionine <=> S-Adenosyl-L-methionine. Orthophosphate + Diphosphate + S-Adenosyl-L-methionine <=> ATP + L-Methionine + H2O (R00177, EC 2.5.1.6). Catalysed by S-adenosylmethionine synthetase: HGK82_12220.
  2-Heptyl-4(1H)-quinolone <=> 2-Heptyl-3-hydroxy-quinolone. 2-Heptyl-4(1H)-quinolone + NADH + H+ + Oxygen <=> 2-Heptyl-3-hydroxy-quinolone + NAD+ + H2O (R10467, EC 1.14.13.182). Catalysed by 2-heptyl-3-hydroxy-4(1H)-quinolone synthase: HGK82_15090.
  L-Arogenate <=> L-Tyrosine. L-Arogenate + NAD+ <=> L-Tyrosine + CO2 + NADH + H+ (R00732, EC 1.3.1.43). Catalysed by cyclohexadieny/prephenate dehydrogenase: HGK82_11120.
  L-Arogenate <=> L-Phenylalanine. L-Arogenate <=> L-Phenylalanine + H2O + CO2 (R00691, EC 4.2.1.51). Catalysed by prephenate dehydratase: HGK82_12485.
  3-Dehydroshikimate <=> 3,4-Dihydroxybenzoate. 3-Dehydroshikimate <=> 3,4-Dihydroxybenzoate + H2O (R01627, EC 4.2.1.118). Catalysed by 3-dehydroshikimate dehydratase: HGK82_15260.
  L-Glutamate + L-Cysteine => gamma-L-Glutamyl-L-cysteine. ATP + L-Glutamate + L-Cysteine <=> ADP + Orthophosphate + gamma-L-Glutamyl-L-cysteine (R00894, EC 6.3.2.2). Catalysed by glutamate---cysteine ligase: HGK82_18115.
  trans,trans-Farnesyl diphosphate <=> di-trans,poly-cis-Undecaprenyl diphosphate. trans,trans-Farnesyl diphosphate + 8 Isopentenyl diphosphate <=> di-trans,poly-cis-Undecaprenyl diphosphate + 8 Diphosphate (R06447, EC 2.5.1.31). Catalysed by undecaprenyl diphosphate synthase: HGK82_05745.
  trans,trans-Farnesyl diphosphate <=> all-trans-Octaprenyl diphosphate. trans,trans-Farnesyl diphosphate + 5 Isopentenyl diphosphate <=> all-trans-Octaprenyl diphosphate + 5 Diphosphate (R09248, EC 2.5.1.90). Catalysed by octaprenyl-diphosphate synthase: HGK82_01875.
  Acyl-carrier protein + Malonyl-CoA <=> Malonyl-[acyl-carrier protein]. Malonyl-CoA + Acyl-carrier protein <=> CoA + Malonyl-[acyl-carrier protein] (R01626, EC 2.3.1.39). Catalysed by [acyl-carrier-protein] S-malonyltransferase: fabD (HGK82_02130).
  Acetyl-CoA <=> Malonyl-CoA. ATP + Acetyl-CoA + HCO3- <=> ADP + Orthophosphate + Malonyl-CoA (R00742, EC 6.4.1.2). Catalysed by acetyl-CoA carboxylase, biotin carboxylase subunit: accC (HGK82_04530); acetyl-CoA carboxylase carboxyl transferase subunit alpha: HGK82_11550; acetyl-CoA carboxylase carboxyl transferase subunit beta: HGK82_11920; acetyl-CoA carboxylase biotin carboxyl carrier protein: HGK82_04535.
  Acetaldehyde <=> Acetate. Acetaldehyde + NAD+ + H2O <=> Acetate + NADH + H+ (R00710, EC 1.2.1.3). Catalysed by aldehyde dehydrogenase (NAD+): HGK82_09560, HGK82_17245, HGK82_21380, HGK82_24205.
  Acetate <=> Acetyl-CoA. ATP + Acetate + CoA <=> AMP + Diphosphate + Acetyl-CoA (R00235, EC 6.2.1.1). Catalysed by acetyl-CoA synthetase: acs (HGK82_10580), HGK82_18670.
  Propanoyl-CoA + Acetyl-CoA <=> 2-Methylacetoacetyl-CoA. Propanoyl-CoA + Acetyl-CoA <=> CoA + 2-Methylacetoacetyl-CoA (R00927, EC 2.3.1.16). Catalysed by acetyl-CoA acyltransferase: HGK82_23000.
  cis-beta-D-Glucosyl-2-hydroxycinnamate <=> cis-2-Hydroxycinnamate. cis-beta-D-Glucosyl-2-hydroxycinnamate + H2O <=> cis-2-Hydroxycinnamate + D-Glucose (R04998, EC 3.2.1.21). Catalysed by beta-glucosidase: HGK82_15440.
  Acetaldehyde <=> Acetate. Acetaldehyde + NADP+ + H2O <=> Acetate + NADPH + H+ (R00711, EC 1.2.1.-). Catalysed by aldehyde dehydrogenase: HGK82_00405.
  Malonyl-CoA <=> Dodecanoyl-[acyl-carrier protein]. Malonyl-CoA + Acetyl-CoA <=> Dodecanoyl-[acyl-carrier protein] (R11671). Catalysed by 3-oxoacyl-[acyl-carrier protein] reductase: fabG (HGK82_02135), HGK82_04790, HGK82_05410, HGK82_09555, HGK82_11585, fabG (HGK82_16905), HGK82_19730, HGK82_22560, HGK82_23510, HGK82_23535, HGK82_23540; enoyl-[acyl-carrier protein] reductase I: fabI (HGK82_01955), fabI (HGK82_12275); [acyl-carrier-protein] S-malonyltransferase: fabD.
  L-Aspartate <=> Oxaloacetate. L-Aspartate + 2-Oxoglutarate <=> Oxaloacetate + L-Glutamate (R00355, EC 2.6.1.1). Catalysed by aspartate aminotransferase: HGK82_08075, HGK82_22880.
  Oxaloacetate <=> Phosphoenolpyruvate. ATP + Oxaloacetate <=> ADP + Phosphoenolpyruvate + CO2 (R00341, EC 4.1.1.49). Catalysed by phosphoenolpyruvate carboxykinase (ATP): HGK82_11845.
  Phosphoenolpyruvate + Glycerone <=> Pyruvate + Glycerone phosphate (R01012, EC 2.7.1.121). Catalysed by phosphoenolpyruvate---glycerone phosphotransferase subunit DhaK: HGK82_13490, HGK82_13500, dhaK (HGK82_14965).
  Pyruvate <=> Phosphoenolpyruvate. ATP + Pyruvate <=> ADP + Phosphoenolpyruvate (R00200, EC 2.7.1.40). Catalysed by pyruvate kinase: pyk (HGK82_10285).
  Pyruvate <=> Acetyl-CoA. Pyruvate + CoA + NAD+ <=> Acetyl-CoA + CO2 + NADH + H+ (R00209, EC 1.2.1.104). Catalysed by pyruvate dehydrogenase E1 component subunit alpha: pdhA (HGK82_05615); pyruvate dehydrogenase E1 component subunit beta: HGK82_05610; dihydrolipoyl dehydrogenase: lpdA, HGK82_11390; pyruvate dehydrogenase E2 component (dihydrolipoyllysine-residue acetyltransferase): HGK82_05605.
  4-Coumarate <=> 4-Hydroxystyrene. 4-Coumarate <=> 4-Hydroxystyrene + CO2 (R02952, EC 4.1.1.102). Catalysed by flavin prenyltransferase: HGK82_15895, HGK82_18720.
  Dopamine <=> 3,4-Dihydroxyphenylacetaldehyde. Dopamine + H2O + Oxygen <=> 3,4-Dihydroxyphenylacetaldehyde + Ammonia + Hydrogen peroxide (R04300, EC 1.4.3.4). Catalysed by monoamine oxidase: HGK82_24620.
  L-Tyrosine <=> 3-(4-Hydroxyphenyl)pyruvate. L-Tyrosine + 2-Oxoglutarate <=> 3-(4-Hydroxyphenyl)pyruvate + L-Glutamate (R00734, EC 2.6.1.1, 2.6.1.9). Catalysed by aspartate aminotransferase: HGK82_08075, HGK82_22880; histidinol-phosphate aminotransferase: HGK82_02865, HGK82_11115, HGK82_20355.
  Dimethylallyl diphosphate <=> tRNA containing 6-isopentenyladenosine. Dimethylallyl diphosphate + tRNA adenine <=> Diphosphate + tRNA containing 6-isopentenyladenosine (R01122, EC 2.5.1.75). Catalysed by tRNA dimethylallyltransferase: miaA (HGK82_07380).
  Dimethylallyl diphosphate <=> 1-Hydroxy-2-methyl-2-butenyl 4-diphosphate. Dimethylallyl diphosphate + 2 Oxidized ferredoxin + H2O <=> 1-Hydroxy-2-methyl-2-butenyl 4-diphosphate + 2 Reduced ferredoxin + 2 H+ (R08210, EC 1.17.7.4). Catalysed by 4-hydroxy-3-methylbut-2-en-1-yl diphosphate reductase: ispH.
  Menaquinone <=> Menaquinol. Menaquinone + H+ + NADH <=> Menaquinol + NAD+ (R02964, EC 1.6.5.2). Catalysed by NAD(P)H dehydrogenase (quinone): HGK82_05235.
  Phenazine-1-carboxylate <=> 1-Hydroxyphenazine. Phenazine-1-carboxylate + NADH + Oxygen + H+ <=> 1-Hydroxyphenazine + NAD+ + CO2 + H2O (R11578, EC 1.14.13.218). Catalysed by 5-methylphenazine-1-carboxylate 1-monooxygenase: HGK82_22735.
  Phylloquinol <=> Phylloquinone. Phylloquinone + NADH + H+ <=> Phylloquinol + NAD+ (R03816, EC 1.6.5.2). Catalysed by NAD(P)H dehydrogenase (quinone): HGK82_05235.
  2-Oxoglutarate <=> Succinyl-CoA. 2-Oxoglutarate + CoA + NAD+ <=> Succinyl-CoA + CO2 + NADH + H+ (R08549, EC 1.2.1.105). Catalysed by 2-oxoglutarate dehydrogenase E1 component: HGK82_11415; dihydrolipoyl dehydrogenase: lpdA, HGK82_11390; 2-oxoglutarate dehydrogenase E2 component (dihydrolipoamide succinyltransferase): odhB (HGK82_11410).
  L-Glutamate <=> 2-Oxoglutarate. 2 L-Glutamate + NADP+ <=> L-Glutamine + 2-Oxoglutarate + NADPH + H+ (R00114, EC 1.4.1.13). Catalysed by glutamate synthase (NADPH) large chain: gltB (HGK82_14565); glutamate synthase (NADPH) small chain: HGK82_14560.
  L-Glutamate <=> L-Glutamyl 5-phosphate. ATP + L-Glutamate <=> ADP + L-Glutamyl 5-phosphate (R00239, EC 2.7.2.11). Catalysed by glutamate 5-kinase: HGK82_10770.
  L-Glutamate <=> N-Acetyl-L-glutamate. Acetyl-CoA + L-Glutamate <=> CoA + N-Acetyl-L-glutamate (R00259, EC 2.3.1.1). Catalysed by glutamate N-acetyltransferase / amino-acid N-acetyltransferase: argJ (HGK82_10965).
  N-Acetyl-L-glutamate <=> N-Acetyl-L-glutamate 5-phosphate. ATP + N-Acetyl-L-glutamate <=> ADP + N-Acetyl-L-glutamate 5-phosphate (R02649, EC 2.7.2.8). Catalysed by acetylglutamate kinase: argB (HGK82_09245).
  Uroporphyrinogen I <=> Coproporphyrinogen I. Uroporphyrinogen I <=> Coproporphyrinogen I + 4 CO2 (R04972, EC 4.1.1.37). Catalysed by uroporphyrinogen decarboxylase: HGK82_11720.
  Heme <=> Heme O. Heme + H2O + trans,trans-Farnesyl diphosphate <=> Heme O + Diphosphate (R07411, EC 2.5.1.141). Catalysed by heme o synthase: HGK82_02190.
  Heme O <=> Heme A. Heme O + H2O + 2 Acceptor <=> Heme A + 2 Reduced acceptor (R07412, EC 1.17.99.9). Catalysed by heme a synthase: HGK82_03690.
  Heme <=> Biliverdin-IX-delta. Heme + 3 Reduced acceptor + 3 Oxygen <=> Biliverdin-IX-delta + CO + Fe2+ + 3 Acceptor + 3 H2O (R11816, EC 1.14.99.58). Catalysed by heme oxygenase (biliverdin-IX-beta and delta-forming): HGK82_15960; heme oxygenase (biliverdin-IX-beta and delta-forming): HGK82_08545.
  3-Phospho-D-glycerate <=> 3-Phospho-D-glyceroyl phosphate. ATP + 3-Phospho-D-glycerate <=> ADP + 3-Phospho-D-glyceroyl phosphate (R01512, EC 2.7.2.3). Catalysed by phosphoglycerate kinase: HGK82_10180.
  3-Phospho-D-glycerate <=> 3-Phosphonooxypyruvate. 3-Phospho-D-glycerate + NAD+ <=> 3-Phosphonooxypyruvate + NADH + H+ (R01513, EC 1.1.1.95). Catalysed by D-3-phosphoglycerate dehydrogenase / 2-oxoglutarate reductase: HGK82_09965, serA (HGK82_18645).
  L-Serine <=> Pyruvate. L-Serine <=> Pyruvate + Ammonia (R00220, EC 4.3.1.17, 4.3.1.19). Catalysed by L-serine dehydratase: HGK82_05830; threonine dehydratase: ilvA (HGK82_05220), eutB (HGK82_19835).
  L-Serine <=> O-Phospho-L-serine. O-Phospho-L-serine + H2O <=> L-Serine + Orthophosphate (R00582, EC 3.1.3.3). Catalysed by phosphoserine phosphatase: serB (HGK82_07385).
  O-Phospho-L-serine <=> 3-Phosphonooxypyruvate. O-Phospho-L-serine + 2-Oxoglutarate <=> 3-Phosphonooxypyruvate + L-Glutamate (R04173, EC 2.6.1.52). Catalysed by phosphoserine aminotransferase: HGK82_09970.
  L-Cystathionine <=> L-Cysteine. L-Cystathionine + H2O <=> L-Cysteine + Ammonia + 2-Oxobutanoate (R01001, EC 4.4.1.1). Catalysed by cystathionine gamma-lyase: HGK82_14995.
  L-Cystathionine <=> L-Homocysteine. L-Cystathionine + H2O <=> L-Homocysteine + Ammonia + Pyruvate (R01286, EC 4.4.1.13). Catalysed by cysteine-S-conjugate beta-lyase: HGK82_03395.
  L-Homocysteine <=> L-Methionine. 5-Methyltetrahydrofolate + L-Homocysteine <=> Tetrahydrofolate + L-Methionine (R00946, EC 2.1.1.13). Catalysed by 5-methyltetrahydrofolate--homocysteine methyltransferase: metH (HGK82_00340).
  2-(2'-Methylthio)ethylmalic acid <=> 3-(2'-Methylthio)ethylmalic acid (R08620, EC 4.2.1.170). Catalysed by 3-isopropylmalate/(R)-2-methylmalate dehydratase large subunit: leuC.
  2-Oxo-5-methylthiopentanoic acid <=> Homomethionine. 2-Oxo-5-methylthiopentanoic acid + L-Amino acid <=> Homomethionine + 2-Oxo acid (R08622, EC 2.6.1.-). Catalysed by branched-chain amino acid aminotransferase: HGK82_08205, HGK82_21330.
  L-Homocysteine <=> L-Methionine. 5-Methyltetrahydropteroyltri-L-glutamate + L-Homocysteine <=> Tetrahydropteroyltri-L-glutamate + L-Methionine (R04405, EC 2.1.1.14). Catalysed by 5-methyltetrahydropteroyltriglutamate--homocysteine methyltransferase: HGK82_16055.
  D-Glycerate <=> 2-Phospho-D-glycerate. D-Glycerate + ATP <=> 2-Phospho-D-glycerate + ADP (R08572, EC 2.7.1.165). Catalysed by glycerate 2-kinase: HGK82_01585.
  2-Phospho-D-glycerate <=> Phosphoenolpyruvate. 2-Phospho-D-glycerate <=> Phosphoenolpyruvate + H2O (R00658, EC 4.2.1.11). Catalysed by enolase 1/2/3: eno (HGK82_05630).
  2-Phospho-D-glycerate <=> 3-Phospho-D-glycerate (R01518, EC 5.4.2.11). Catalysed by 2,3-bisphosphoglycerate-dependent phosphoglycerate mutase: HGK82_09395.
  Ammonia <=> Carbamoyl phosphate. ATP + Ammonia + HCO3- <=> ADP + Carbamoyl phosphate + H2O (R00150, EC 2.7.2.2). Catalysed by carbamate kinase: arcC (HGK82_16530).
  Ammonia <=> L-Glutamine. L-Glutamine + H2O <=> L-Glutamate + Ammonia (R00256, EC 3.5.1.2, 6.3.5.5). Catalysed by carbamoyl-phosphate synthase large subunit: carB; carbamoyl-phosphate synthase small subunit: carA; phosphoribosylformylglycinamidine synthase subunit PurQ / glutaminase: purQ (HGK82_04215).
  L-Proline <=> (S)-1-Pyrroline-5-carboxylate. L-Proline + NAD+ <=> (S)-1-Pyrroline-5-carboxylate + NADH + H+ (R01248, EC 1.5.1.2). Catalysed by pyrroline-5-carboxylate reductase: HGK82_22600.
  L-Proline <=> (S)-1-Pyrroline-5-carboxylate. L-Proline + NADP+ <=> (S)-1-Pyrroline-5-carboxylate + NADPH + H+ (R01251, EC 1.5.1.2). Catalysed by pyrroline-5-carboxylate reductase: HGK82_22600.
  L-Proline <=> (S)-1-Pyrroline-5-carboxylate. L-Proline + Quinone <=> (S)-1-Pyrroline-5-carboxylate + Hydroquinone (R01253, EC 1.5.5.2). Catalysed by RHH-type transcriptional regulator, proline utilization regulon repressor / proline dehydrogenase / delta 1-pyrroline-5-carboxylate dehydrogenase: putA (HGK82_21690).
  ATP + Glycerol <=> ADP + sn-Glycerol 3-phosphate (R00847, EC 2.7.1.30). Catalysed by glycerol kinase: HGK82_03830, glpK (HGK82_10610).
  Links D-Glyceraldehyde and D-Glycerate. D-Glyceraldehyde + NAD+ + H2O <=> D-Glycerate + NADH + H+ (R01752, EC 1.2.1.3). Catalysed by aldehyde dehydrogenase (NAD+): HGK82_09560, HGK82_17245, HGK82_21380, HGK82_24205.
  CDP-diacylglycerol <=> Phosphatidylserine. CDP-diacylglycerol + L-Serine <=> CMP + Phosphatidylserine (R01800, EC 2.7.8.8). Catalysed by CDP-diacylglycerol---serine O-phosphatidyltransferase: pssA (HGK82_02065).
  Phosphatidylserine <=> Phosphatidylethanolamine. Phosphatidylserine <=> Phosphatidylethanolamine + CO2 (R02055, EC 4.1.1.65). Catalysed by phosphatidylserine decarboxylase: HGK82_02060.
  Phosphatidate <=> CDP-diacylglycerol. CTP + Phosphatidate <=> Diphosphate + CDP-diacylglycerol (R01799, EC 2.7.7.41). Catalysed by phosphatidate cytidylyltransferase: HGK82_05740, HGK82_17530.
  CDP-diacylglycerol <=> Phosphatidylcholine. CDP-diacylglycerol + Choline <=> CMP + Phosphatidylcholine (R05794, EC 2.7.8.24). Catalysed by phosphatidylcholine synthase: HGK82_20660.
  Phosphatidate <=> 1-Acyl-sn-glycerol 3-phosphate. Phosphatidate + CoA <=> 1-Acyl-sn-glycerol 3-phosphate + Acyl-CoA (R02241, EC 2.3.1.51). Catalysed by 1-acyl-sn-glycerol-3-phosphate acyltransferase: HGK82_11145.
  1,2-Diacyl-sn-glycerol <=> Phosphatidate. ATP + 1,2-Diacyl-sn-glycerol <=> ADP + Phosphatidate (R02240, EC 2.7.1.107). Catalysed by diacylglycerol kinase (ATP): HGK82_05430.
  Phosphatidylethanolamine <=> Phosphatidyl-N-methylethanolamine. S-Adenosyl-L-methionine + Phosphatidylethanolamine <=> S-Adenosyl-L-homocysteine + Phosphatidyl-N-methylethanolamine (R02056, EC 2.1.1.17). Catalysed by phosphatidylethanolamine/phosphatidyl-N-methylethanolamine N-methyltransferase: HGK82_12045.
  Phosphatidyl-N-methylethanolamine <=> Phosphatidyl-N-dimethylethanolamine. S-Adenosyl-L-methionine + Phosphatidyl-N-methylethanolamine <=> S-Adenosyl-L-homocysteine + Phosphatidyl-N-dimethylethanolamine (R03424, EC 2.1.1.71). Catalysed by phosphatidylethanolamine/phosphatidyl-N-methylethanolamine N-methyltransferase: HGK82_12045.
